Path2Models BMID000000142159: Biosynthesis of siderophore group nonribosomal peptides
Organism: Listeria monocytogenes SLCC2479
1 reaction and 1 gene.
The model assigns no subsystems; reactions are grouped by the KEGG pathway of their KEGG reaction, so a group may be only a fragment of its pathway. Arrows are two-way because the pipeline did not curate directions.

reaction | equation | compartment | EC | gene rule | PMID
MNXR3070_i: chorismate hydroxymutase | chorismate(2-) <-> isochorismate(2-) | intracellular | 5.4.4.2, 5.4.99.6 | LMOSLCC2479_1739 | -